One subsystem of iJO1366_heterologous (escher/escher.github.io), a genome-scale metabolic model of an organism or community that the file does not name: 4 reactions.
The model file names no subsystems; reactions are grouped by the subsystem or pathway that their identifiers have in BiGG, VMH, KEGG or MetaCyc, so a group may be only a fragment of its pathway.

- 2 Glyoxylate + H+ => CO2 + 2-Hydroxy-3-oxopropanoate in the cytosol. Glyoxalate carboligase (EC 4.1.1.47), no gene assigned.
- (R)-Glycerate + ATP => H+ + ADP + 3-Phospho-D-glycerate in the cytosol. Glycerate kinase (EC 2.7.1.31), no gene assigned.
- NADH + Glyoxylate + H+ => Glycolate + NAD+ in the cytosol. Glycolate dehydrogenase (NAD) (EC 1.1.1.26, 1.1.1.29, 1.1.1.79), no gene assigned.
- NADPH + Glyoxylate + H+ => Glycolate + NADP+ in the cytosol. Glycolate dehydrogenase (NADP) (EC 1.1.1.79), no gene assigned.

Subsystem: Glyoxylate Metabolism